One subsystem of AGORA2 Enterococcus faecalis B1734, a genome-scale metabolic model of Enterococcus faecalis B1734, version 2.01: 22 reactions and 15 genes.

1. Carbamoyl-Phosphate Synthase (Glutamine-Hydrolysing), EC 6.3.5.5
   2 ATP + L-glutamine + H2O + Bicarbonate → 2 ADP + Carbamoyl phosphate + L-glutamate + 2 H+ + phosphate  (cytosol)
   Genes: 1157351.3.1658_1.peg or 1157351.3.1659_4.peg

2. aspartate carbamoyltransferase, EC 2.1.3.2
   L-aspartate + Carbamoyl phosphate → N-Carbamoyl-L-aspartate + H+ + phosphate  (cytosol)
   Genes: 1157351.3.1661_5.peg

3. Dihydroorotase, EC 3.5.2.3
   (S)-dihydroorotate + H2O ⇌ N-Carbamoyl-L-aspartate + H+  (cytosol)
   Genes: 1157351.3.1660_6.peg

4. CTP Synthase (Glutamine), EC 6.3.4.2
   ATP + L-glutamine + H2O + UTP → ADP + CTP + L-glutamate + 2 H+ + phosphate  (cytosol)
   Genes: 1157351.3.1114_19.peg

5. Fumarate dependent DHORD, EC 1.3.98.1
   (S)-dihydroorotate + Fumarate → Orotate + Succinate  (cytosol)
   Genes: 1157351.3.275_9.peg

6. Orotidine-5-phosphate pyrophosphate phosphoribosyltransferase, EC 2.4.2.10
   Orotate + 5-Phospho-alpha-D-ribose 1-diphosphate → Orotidine 5-phosphate + Diphosphate  (cytosol)
   Genes: 1157351.3.1654_13.peg

7. Orotidine-5-Phosphate Decarboxylase, EC 4.1.1.23
   H+ + Orotidine 5-phosphate → CO2 + UMP  (cytosol)
   Genes: 1157351.3.1655_14.peg

8. Uridine Kinase (ATP:Uridine), EC 2.7.1.213, 2.7.1.48
   ATP + Uridine → ADP + H+ + UMP  (cytosol)
   Genes: S9K_RS08090

9. cytidine kinase (dCTP:Cytidine), EC 2.7.1.48
   Cytidine + dCTP → CMP + dCDP + H+  (cytosol)
   Genes: S9K_RS08090

10. cytidine kinase (dUTP:Cytidine), EC 2.7.1.48
   Cytidine + dUTP → CMP + dUDP + H+  (cytosol)
   Genes: S9K_RS08090

11. cytidine kinase (dATP:Cytidine), EC 2.7.1.48
   Cytidine + dATP → CMP + dADP + H+  (cytosol)
   Genes: S9K_RS08090

12. cytidine kinase (dGTP:Cytidine), EC 2.7.1.48
   Cytidine + dGTP → CMP + dGDP + H+  (cytosol)
   Genes: S9K_RS08090

13. cytidine kinase (dTTP:Cytidine), EC 2.7.1.48
   Cytidine + dTTP → CMP + dTDP + H+  (cytosol)
   Genes: S9K_RS08090

14. uridine kinase (GTP:Uridine), EC 2.7.1.48
   GTP + Uridine → GDP + H+ + UMP  (cytosol)
   Genes: S9K_RS08090

15. uridine kinase (ITP:Uridine), EC 2.7.1.48
   ITP(3-) + Uridine → H+ + IDP(3-) + UMP  (cytosol)
   Genes: S9K_RS08090

16. uridine kinase (UTP:Uridine), EC 2.7.1.48
   Uridine + UTP → H+ + UDP + UMP  (cytosol)
   Genes: S9K_RS08090

17. uridine kinase (dCTP:Uridine), EC 2.7.1.48
   dCTP + Uridine → dCDP + H+ + UMP  (cytosol)
   Genes: S9K_RS08090

18. uridine kinase (dUTP:Uridine), EC 2.7.1.48
   dUTP + Uridine → dUDP + H+ + UMP  (cytosol)
   Genes: S9K_RS08090

19. uridine kinase (dATP:Uridine), EC 2.7.1.48
   dATP + Uridine → dADP + H+ + UMP  (cytosol)
   Genes: S9K_RS08090

20. uridine kinase (dGTP:Uridine), EC 2.7.1.48
   dGTP + Uridine → dGDP + H+ + UMP  (cytosol)
   Genes: S9K_RS08090

21. uridine kinase (dTTP:Uridine), EC 2.7.1.48
   dTTP + Uridine → dTDP + H+ + UMP  (cytosol)
   Genes: S9K_RS08090

22. yUMP synthetase, EC 4.2.1.70
   alpha-D-Ribose 5-phosphate + uracil ⇌ H2O + Pseudouridine 5-phosphate  (cytosol)
   Genes: (S9K_RS10405 and (S9K_RS18550 or S9K_RS05230)) or (S9K_RS07360 and unknown gene and S9K_RS12475 and S9K_RS11610 and unknown genes

Genes: 1157351.3.1661_5.peg, 1157351.3.1658_1.peg, 1157351.3.1659_4.peg, 1157351.3.1114_19.peg, 1157351.3.275_9.peg, 1157351.3.1660_6.peg, 1157351.3.1655_14.peg, 1157351.3.1654_13.peg, S9K_RS08090, S9K_RS10405, S9K_RS18550, S9K_RS05230, S9K_RS07360, S9K_RS12475, S9K_RS11610

Subsystem: Pyrimidine synthesis